Lactobacillus murinus DSM 20452 = NBRC 14221 (Tjmoutinho/Lactobacillus): Glycolysis / Gluconeogenesis
Organism: Ligilactobacillus murinus DSM 20452 = NBRC 14221
22 reactions and 32 genes.
The model file names no subsystems; reactions are grouped by the subsystem or pathway that their identifiers have in BiGG, VMH, KEGG or MetaCyc, so a group may be only a fragment of its pathway.

1. ATP:oxaloacetate carboxy-lyase (transphosphorylating;phosphoenolpyruvate-forming), EC 4.1.1.49
   ATP + Oxaloacetate => ADP + CO2 + Phosphoenolpyruvate  (cytosol)
   Genes: 1423772_._4_._peg_._966

2. ITP:oxaloacetate carboxy-lyase (adding ITP; phosphoenolpyruvate-forming), EC 4.1.1.32
   Oxaloacetate + ITP <=> CO2 + Phosphoenolpyruvate + IDP  (cytosol)
   Genes: 1423772_._4_._peg_._27

3. ATP:pyruvate 2-O-phosphotransferase, EC 2.7.1.40
   ATP + Pyruvate <=> ADP + Phosphoenolpyruvate + H+  (cytosol)
   Genes: 1423772_._4_._peg_._428

4. 2-phospho-D-glycerate hydro-lyase (phosphoenolpyruvate-forming), EC 4.2.1.11
   2-Phospho-D-glycerate <=> H2O + Phosphoenolpyruvate  (cytosol)
   Genes: 1423772_._4_._peg_._1106

5. Salicin 6-phosphate glucohydrolase, EC 3.2.1.86
   H2O + Salicin-6P => beta-D-Glucose 6-phosphate + Saligenin  (cytosol)
   Genes: (1423772_._4_._peg_._1193 or 1423772_._4_._peg_._1365 or 1423772_._4_._peg_._1484 or 1423772_._4_._peg_._1787 or 1423772_._4_._peg_._724) or (1423772_._4_._peg_._1193 or 1423772_._4_._peg_._1365 or 1423772_._4_._peg_._1484 or 1423772_._4_._peg_._1787 or 1423772_._4_._peg_._724)

6. beta-D-Glucose 6-phosphate ketol-isomerase, EC 5.3.1.9
   beta-D-Glucose 6-phosphate <=> D-fructose-6-phosphate  (cytosol)
   Genes: 1423772_._4_._peg_._1240

7. ATP:beta-D-glucose 6-phosphotransferase, EC 2.7.1.1, 2.7.1.2
   ATP + beta-D-Glucose <=> ADP + H+ + beta-D-Glucose 6-phosphate  (cytosol)
   Genes: 1423772_._4_._peg_._39

8. alpha-D-Glucose 6-phosphate ketol-isomerase, EC 5.1.3.15, 5.3.1.9
   D-glucose-6-phosphate <=> beta-D-Glucose 6-phosphate  (cytosol)
   Genes: 1423772_._4_._peg_._1240

9. D-Glyceraldehyde-3-phosphate:NAD+ oxidoreductase(phosphorylating), EC 1.2.1.12, 1.2.1.59
   NAD + Phosphate + Glyceraldehyde3-phosphate <=> NADH + H+ + 1,3-Bisphospho-D-glycerate  (cytosol)
   Genes: 1423772_._4_._peg_._1103

10. ATP:3-phospho-D-glycerate 1-phosphotransferase, EC 2.7.2.3
   ATP + 3-Phosphoglycerate <=> ADP + 1,3-Bisphospho-D-glycerate  (cytosol)
   Genes: 1423772_._4_._peg_._1104

11. 3-phospho-D-glycerate 1,2-phosphomutase, EC 5.4.2.1, 5.4.2.4
   H+ + 1,3-Bisphospho-D-glycerate <=> DPG  (cytosol)
   Genes: 1423772_._4_._peg_._1088

12. GTP:oxaloacetate carboxy-lyase (adding GTP;phosphoenolpyruvate-forming), EC 4.1.1.32
   Oxaloacetate + GTP => CO2 + GDP + Phosphoenolpyruvate  (cytosol)
   Genes: 1423772_._4_._peg_._27

13. (S)-Lactate:NAD+ oxidoreductase, EC 1.1.1.27
   NAD + L-Lactate <=> NADH + Pyruvate + H+  (cytosol)
   Genes: (1423772_._4_._peg_._868 or 1423772_._4_._peg_._914) or (1423772_._4_._peg_._868 or 1423772_._4_._peg_._914)

14. pyruvate:thiamin diphosphate acetaldehydetransferase (decarboxylating), EC 1.2.4.1, 2.2.1.6, 4.1.1.1
   Pyruvate + TPP + H+ => CO2 + 2-Hydroxyethyl-ThPP  (cytosol)
   Genes: 1423772_._4_._peg_._326 or (1423772_._4_._peg_._799 and 1423772_._4_._peg_._800)

15. 2-(alpha-Hydroxyethyl)thiamine diphosphate:lipoamide, EC 1.2.4.1
   Lipoamide + 2-Hydroxyethyl-ThPP <=> TPP + S-Acetyldihydrolipoamide  (cytosol)
   Genes: 1423772_._4_._peg_._799 and 1423772_._4_._peg_._800

16. acetyl-CoA:enzyme N6-(dihydrolipoyl)lysine S-acetyltransferase, EC 2.3.1.12
   Acetyl-CoA + Dihydrolipoamide <=> CoA + S-Acetyldihydrolipoamide  (cytosol)
   Genes: 1423772_._4_._peg_._798

17. D-glyceraldehyde-3-phosphate aldose-ketose-isomerase, EC 5.3.1.1
   Glyceraldehyde3-phosphate <=> Glycerone-phosphate  (cytosol)
   Genes: 1423772_._4_._peg_._1105

18. Arbutin 6-phosphate glucohydrolase, EC 3.2.1.86
   H2O + Arbutin-6P => Quinol + beta-D-Glucose 6-phosphate  (cytosol)
   Genes: (1423772_._4_._peg_._1193 or 1423772_._4_._peg_._1365 or 1423772_._4_._peg_._1484 or 1423772_._4_._peg_._1787 or 1423772_._4_._peg_._724) or (1423772_._4_._peg_._1193 or 1423772_._4_._peg_._1365 or 1423772_._4_._peg_._1484 or 1423772_._4_._peg_._1787 or 1423772_._4_._peg_._724)

19. 2-Phospho-D-glycerate 2,3-phosphomutase, EC 5.4.2.1, 5.4.2.11, 5.4.2.12
   2-Phospho-D-glycerate <=> 3-Phosphoglycerate  (cytosol)
   Genes: 1423772_._4_._peg_._1469 or 1423772_._4_._peg_._1594 or 1423772_._4_._peg_._1600 or 1423772_._4_._peg_._1955

20. Ethanol:NAD+ oxidoreductase, EC 1.1.1.1, 1.1.1.71
   NAD + Ethanol <=> NADH + H+ + Acetaldehyde  (cytosol)
   Genes: (1423772_._4_._peg_._1296 or 1423772_._4_._peg_._1564 or 1423772_._4_._peg_._1963 or 1423772_._4_._peg_._1964 or 1423772_._4_._peg_._1994) or (1423772_._4_._peg_._1296 or 1423772_._4_._peg_._1564 or 1423772_._4_._peg_._1963 or 1423772_._4_._peg_._1964 or 1423772_._4_._peg_._1994)

21. alpha-D-Glucose 1-phosphate 1,6-phosphomutase, EC 5.4.2.2, 5.4.2.5
   Glucose-1-phosphate <=> D-glucose-6-phosphate  (cytosol)
   Genes: 1423772_._4_._peg_._1430

22. D-glucose 1-epimerase, EC 5.1.3.3
   D-Glucose <=> beta-D-Glucose  (cytosol)
   Genes: 1423772_._4_._peg_._1958